A KEGG organism pathway
Organism: Kitasatospora albolonga (Prokaryotes > Bacteria > Actinomycetota > Kitasatospora)
Projected from a reference pathway through KEGG orthologs, so not all of it need apply to this organism.

## Reaction sequence 1
(1) beta-D-Glucose 6-phosphate => D-Glucono-1,5-lactone 6-phosphate. beta-D-Glucose 6-phosphate + NADP+ <=> D-Glucono-1,5-lactone 6-phosphate + NADPH + H+ (R02736, EC 1.1.1.363, 1.1.1.49). Catalysed by glucose-6-phosphate 1-dehydrogenase: B7C62_06390. Alternatively: beta-D-Glucose 6-phosphate + NAD+ <=> D-Glucono-1,5-lactone 6-phosphate + NADH + H+ (R10907, EC 1.1.1.363). Catalysed by glucose-6-phosphate 1-dehydrogenase: B7C62_06390.
(2) D-Glucono-1,5-lactone 6-phosphate => 6-Phospho-D-gluconate. D-Glucono-1,5-lactone 6-phosphate + H2O <=> 6-Phospho-D-gluconate (R02035, EC 3.1.1.31). Catalysed by 6-phosphogluconolactonase: B7C62_06400.
(3) 6-Phospho-D-gluconate => D-Ribulose 5-phosphate. 6-Phospho-D-gluconate + NADP+ <=> D-Ribulose 5-phosphate + CO2 + NADPH + H+ (R01528, EC 1.1.1.44). Catalysed by 6-phosphogluconate dehydrogenase: B7C62_17250. Alternatively: 6-Phospho-D-gluconate + NAD+ <=> D-Ribulose 5-phosphate + CO2 + NADH + H+ (R10221, EC 1.1.1.343). Catalysed by 6-phosphogluconate dehydrogenase: B7C62_17250.
(4) D-Ribulose 5-phosphate <=> D-Xylulose 5-phosphate (R01529, EC 5.1.3.1). Catalysed by ribulose-phosphate 3-epimerase: B7C62_03875.
(5) From the product of step 3: D-Ribulose 5-phosphate <=> D-Ribose 5-phosphate. D-Ribose 5-phosphate <=> D-Ribulose 5-phosphate (R01056, EC 5.3.1.6). Catalysed by ribose 5-phosphate isomerase B: B7C62_09800.
(6) D-Ribose 5-phosphate + D-Xylulose 5-phosphate <=> Sedoheptulose 7-phosphate + D-Glyceraldehyde 3-phosphate. Sedoheptulose 7-phosphate + D-Glyceraldehyde 3-phosphate <=> D-Ribose 5-phosphate + D-Xylulose 5-phosphate (R01641, EC 2.2.1.1). Catalysed by transketolase: B7C62_06380, B7C62_09840, B7C62_32855.
(7) Sedoheptulose 7-phosphate + D-Glyceraldehyde 3-phosphate <=> D-Erythrose 4-phosphate + D-Fructose 6-phosphate (R08575, EC 2.2.1.2). Catalysed by transaldolase: B7C62_06385.
(8) D-Erythrose 4-phosphate + D-Xylulose 5-phosphate <=> D-Fructose 6-phosphate + D-Glyceraldehyde 3-phosphate. D-Fructose 6-phosphate + D-Glyceraldehyde 3-phosphate <=> D-Erythrose 4-phosphate + D-Xylulose 5-phosphate (R01067, EC 2.2.1.1). Catalysed by transketolase: B7C62_06380, B7C62_09840, B7C62_32855.
(9) D-Fructose 6-phosphate <=> alpha-D-Glucose 6-phosphate. alpha-D-Glucose 6-phosphate <=> D-Fructose 6-phosphate (R13199, EC 5.3.1.9). Catalysed by glucose-6-phosphate isomerase: B7C62_06425.
(10) alpha-D-Glucose 6-phosphate <=> beta-D-Glucose 6-phosphate (R02739, EC 5.3.1.9). Catalysed by glucose-6-phosphate isomerase: B7C62_06425.

## Reaction sequence 2
(1) alpha-D-Glucose => alpha-D-Glucose 6-phosphate. ATP + alpha-D-Glucose <=> ADP + alpha-D-Glucose 6-phosphate (R01786, EC 2.7.1.2). Catalysed by glucokinase: B7C62_01800, B7C62_07420, B7C62_19610, B7C62_30765. Alternatively: Polyphosphate + alpha-D-Glucose <=> Polyphosphate + alpha-D-Glucose 6-phosphate (R02189, EC 2.7.1.63). Catalysed by polyphosphate glucokinase: B7C62_23985.
(2) alpha-D-Glucose 6-phosphate <=> D-Fructose 6-phosphate. Reaction R13199 (B7C62_06425), as in step 9 of reaction sequence 1.
(3) D-Fructose 6-phosphate => D-Fructose 1,6-bisphosphate. ATP + D-Fructose 6-phosphate <=> ADP + D-Fructose 1,6-bisphosphate (R00756, EC 2.7.1.11). Catalysed by ATP-dependent phosphofructokinase / diphosphate-dependent phosphofructokinase: B7C62_02785, B7C62_26075.
(4) D-Fructose 1,6-bisphosphate <=> Glycerone phosphate + D-Glyceraldehyde 3-phosphate (R01068, EC 4.1.2.13). Catalysed by fructose-bisphosphate aldolase, class II: B7C62_00060, B7C62_15520.
(5) Glycerone phosphate <=> D-Glyceraldehyde 3-phosphate. D-Glyceraldehyde 3-phosphate <=> Glycerone phosphate (R01015, EC 5.3.1.1). Catalysed by triosephosphate isomerase (TIM): B7C62_06440.
(6) D-Glyceraldehyde 3-phosphate <=> 3-Phospho-D-glyceroyl phosphate. D-Glyceraldehyde 3-phosphate + Orthophosphate + NAD+ <=> 3-Phospho-D-glyceroyl phosphate + NADH + H+ (R01061, EC 1.2.1.12). Catalysed by glyceraldehyde 3-phosphate dehydrogenase (phosphorylating): B7C62_06450, B7C62_32810.
(7) 3-Phospho-D-glyceroyl phosphate <=> 3-Phospho-D-glycerate. ATP + 3-Phospho-D-glycerate <=> ADP + 3-Phospho-D-glyceroyl phosphate (R01512, EC 2.7.2.3). Catalysed by phosphoglycerate kinase: B7C62_06445.
(8) 3-Phospho-D-glycerate <=> 2-Phospho-D-glycerate. 2-Phospho-D-glycerate <=> 3-Phospho-D-glycerate (R01518, EC 5.4.2.11). Catalysed by 2,3-bisphosphoglycerate-dependent phosphoglycerate mutase: B7C62_19350; 2,3-bisphosphoglycerate-dependent phosphoglycerate mutase: B7C62_20255.
(9) 2-Phospho-D-glycerate <=> Phosphoenolpyruvate. 2-Phospho-D-glycerate <=> Phosphoenolpyruvate + H2O (R00658, EC 4.2.1.11). Catalysed by enolase 1/2/3: B7C62_10305, B7C62_12370.
(10) Phosphoenolpyruvate => Pyruvate. ATP + Pyruvate <=> ADP + Phosphoenolpyruvate (R00200, EC 2.7.1.40). Catalysed by pyruvate kinase: B7C62_06725, B7C62_26060.

## Reaction sequence 3
(1) Acetyl-CoA + Oxaloacetate <=> Citrate. Citrate + CoA <=> Acetyl-CoA + H2O + Oxaloacetate (R00351, EC 2.3.3.1, 2.3.3.5). Catalysed by citrate synthase: B7C62_10245, B7C62_20760, B7C62_31335.
(2) Citrate => Isocitrate. Citrate <=> cis-Aconitate + H2O (R01325, EC 4.2.1.3). Catalysed by aconitate hydratase: B7C62_29630. Then: Isocitrate <=> cis-Aconitate + H2O (R01900, EC 4.2.1.3). Catalysed by aconitate hydratase: B7C62_29630. Alternatively: Citrate <=> Isocitrate (R01324, EC 4.2.1.3). Catalysed by aconitate hydratase: B7C62_29630.
(3) Isocitrate => 2-Oxoglutarate. Isocitrate + NADP+ <=> Oxalosuccinate + NADPH + H+ (R01899, EC 1.1.1.42). Catalysed by isocitrate dehydrogenase: B7C62_31305. Then: Oxalosuccinate <=> 2-Oxoglutarate + CO2 (R00268, EC 1.1.1.42). Catalysed by isocitrate dehydrogenase: B7C62_31305. Alternatively: Isocitrate + NADP+ <=> 2-Oxoglutarate + CO2 + NADPH + H+ (R00267, EC 1.1.1.42). Catalysed by isocitrate dehydrogenase: B7C62_31305.
(4) 2-Oxoglutarate + Enzyme N6-(lipoyl)lysine => [Dihydrolipoyllysine-residue succinyltransferase] S-succinyldihydrolipoyllysine. 2-Oxoglutarate + Thiamin diphosphate <=> 3-Carboxy-1-hydroxypropyl-ThPP + CO2 (R00621, EC 1.2.4.2). Catalysed by multifunctional 2-oxoglutarate metabolism enzyme: B7C62_25425. Then: 3-Carboxy-1-hydroxypropyl-ThPP + Enzyme N6-(lipoyl)lysine <=> [Dihydrolipoyllysine-residue succinyltransferase] S-succinyldihydrolipoyllysine + Thiamin diphosphate (R03316, EC 1.2.4.2). Catalysed by multifunctional 2-oxoglutarate metabolism enzyme: B7C62_25425. Alternatively: 2-Oxoglutarate + Enzyme N6-(lipoyl)lysine <=> [Dihydrolipoyllysine-residue succinyltransferase] S-succinyldihydrolipoyllysine + CO2 (R01700, EC 1.2.4.2). Catalysed by multifunctional 2-oxoglutarate metabolism enzyme: B7C62_25425.
(5) [Dihydrolipoyllysine-residue succinyltransferase] S-succinyldihydrolipoyllysine => Succinyl-CoA + Enzyme N6-(dihydrolipoyl)lysine. Succinyl-CoA + Enzyme N6-(dihydrolipoyl)lysine <=> CoA + [Dihydrolipoyllysine-residue succinyltransferase] S-succinyldihydrolipoyllysine (R02570, EC 2.3.1.61). Catalysed by multifunctional 2-oxoglutarate metabolism enzyme: B7C62_25425.
(6) Enzyme N6-(dihydrolipoyl)lysine => Enzyme N6-(lipoyl)lysine. Enzyme N6-(dihydrolipoyl)lysine + NAD+ <=> Enzyme N6-(lipoyl)lysine + NADH + H+ (R07618, EC 1.8.1.4). Catalysed by dihydrolipoyl dehydrogenase: B7C62_07665, B7C62_30035.
* Alternative to steps 4-5: 2-Oxoglutarate <=> Succinyl-CoA. 2 Reduced ferredoxin + Succinyl-CoA + CO2 + 2 H+ <=> 2 Oxidized ferredoxin + 2-Oxoglutarate + CoA (R01197, EC 1.2.7.11, 1.2.7.3). Catalysed by 2-oxoglutarate/2-oxoacid ferredoxin oxidoreductase subunit alpha: B7C62_21655; 2-oxoglutarate/2-oxoacid ferredoxin oxidoreductase subunit beta: B7C62_21650.
(7) Succinyl-CoA <=> Succinate. ATP + Succinate + CoA <=> ADP + Orthophosphate + Succinyl-CoA (R00405, EC 6.2.1.5). Catalysed by succinyl-CoA synthetase alpha subunit: B7C62_22670; succinyl-CoA synthetase beta subunit: B7C62_22665.
(8) Succinate <=> Fumarate. Quinone + Succinate <=> Hydroquinone + Fumarate (R02164, EC 1.3.5.1). Catalysed by succinate dehydrogenase flavoprotein subunit: B7C62_22880, sdhA (B7C62_33715); succinate dehydrogenase iron-sulfur subunit: B7C62_22875, B7C62_33720; succinate dehydrogenase cytochrome b subunit: B7C62_22890, B7C62_33710; succinate dehydrogenase membrane anchor subunit: B7C62_22885.
(9) Fumarate <=> (S)-Malate. (S)-Malate <=> Fumarate + H2O (R01082, EC 4.2.1.2). Catalysed by fumarate hydratase, class I: B7C62_23935; fumarate hydratase, class II: aspA (B7C62_23920).
(10) (S)-Malate <=> Oxaloacetate. (S)-Malate + NAD+ <=> Oxaloacetate + NADH + H+ (R00342, EC 1.1.1.37). Catalysed by malate dehydrogenase: B7C62_22725.

## Reaction sequence 4 (genes listed for only part of it)
(1) Oxaloacetate + Propanoyl-CoA <=> 2-Methylcitrate. 2-Methylcitrate + CoA <=> Propanoyl-CoA + Oxaloacetate + H2O (R00931, EC 2.3.3.5). Catalysed by 2-methylcitrate synthase: B7C62_31335.
(2) 2-Methylcitrate => 2-Methyl-trans-aconitate. Reaction R11263. No gene is listed for this step.
(3) 2-Methyl-trans-aconitate => (Z)-But-2-ene-1,2,3-tricarboxylate. Reaction R11264. No gene is listed for this step.
* Alternative to steps 2-3: 2-Methylcitrate => (Z)-But-2-ene-1,2,3-tricarboxylate. 2-Methylcitrate <=> (Z)-But-2-ene-1,2,3-tricarboxylate + H2O (R04424, EC 4.2.1.79). Catalysed by 2-methylcitrate dehydratase: B7C62_31345.
(4) (Z)-But-2-ene-1,2,3-tricarboxylate <=> (2S,3R)-3-Hydroxybutane-1,2,3-tricarboxylate. (2S,3R)-3-Hydroxybutane-1,2,3-tricarboxylate <=> (Z)-But-2-ene-1,2,3-tricarboxylate + H2O (R04425, EC 4.2.1.99). Catalysed by aconitate hydratase A / 2-methylisocitrate dehydratase: B7C62_29630.
(5) (2S,3R)-3-Hydroxybutane-1,2,3-tricarboxylate <=> Succinate. (2S,3R)-3-Hydroxybutane-1,2,3-tricarboxylate <=> Pyruvate + Succinate (R00409, EC 4.1.3.30). Catalysed by isocitrate/methylisocitrate lyase: B7C62_00900; methylisocitrate lyase: B7C62_31340.
(6) Succinate <=> Fumarate. Reaction R02164 (B7C62_22880, sdhA, B7C62_22875, B7C62_33720, B7C62_22890, B7C62_33710, B7C62_22885), as in step 8 of reaction sequence 3.
(7) Fumarate <=> (S)-Malate. Reaction R01082 (B7C62_23935, aspA), as in step 9 of reaction sequence 3.
(8) (S)-Malate <=> Oxaloacetate. Reaction R00342 (B7C62_22725), as in step 10 of reaction sequence 3.

## Reaction sequence 5
(1) Acetyl-CoA + Oxaloacetate <=> Citrate. Reaction R00351 (B7C62_10245, B7C62_20760, B7C62_31335), as in step 1 of reaction sequence 3.
(2) Citrate => cis-Aconitate. Reaction R01325 (B7C62_29630), as in step 2 of reaction sequence 3.
(3) cis-Aconitate => Isocitrate. Reaction R01900 (B7C62_29630), as in step 2 of reaction sequence 3.
(4) Isocitrate => Glyoxylate. Isocitrate <=> Succinate + Glyoxylate (R00479, EC 4.1.3.1). Catalysed by isocitrate/methylisocitrate lyase: B7C62_00900.
(5) Acetyl-CoA + Glyoxylate <=> (S)-Malate. (S)-Malate + CoA <=> Acetyl-CoA + H2O + Glyoxylate (R00472, EC 2.3.3.9). Catalysed by malate synthase: B7C62_00895, B7C62_30640.
(6) (S)-Malate <=> Oxaloacetate. Reaction R00342 (B7C62_22725), as in step 10 of reaction sequence 3.

## Reaction sequence 6
(1) Glycine + Lipoylprotein <=> [Protein]-S8-aminomethyldihydrolipoyllysine + CO2 (R03425, EC 1.4.4.2). Catalysed by glycine cleavage system P protein (glycine dehydrogenase): B7C62_03315.
(2) [Protein]-S8-aminomethyldihydrolipoyllysine + Tetrahydrofolate <=> Dihydrolipoylprotein + 5,10-Methylenetetrahydrofolate + Ammonia (R04125, EC 2.1.2.10). Catalysed by glycine cleavage system T protein (aminomethyltransferase): B7C62_26435.
(3) Dihydrolipoylprotein => Lipoylprotein. Dihydrolipoylprotein + NAD+ <=> Lipoylprotein + NADH + H+ (R03815, EC 1.8.1.4). Catalysed by dihydrolipoyl dehydrogenase: B7C62_07665, B7C62_30035.
(4) From the substrate of step 2: Glycine + Tetrahydrofolate => Ammonia + 5,10-Methylenetetrahydrofolate. Glycine + Tetrahydrofolate + NAD+ <=> 5,10-Methylenetetrahydrofolate + Ammonia + CO2 + NADH + H+ (R01221, EC 1.4.1.27). Catalysed by glycine cleavage system P protein (glycine dehydrogenase): B7C62_03315; dihydrolipoyl dehydrogenase: B7C62_07665, B7C62_30035; glycine cleavage system T protein (aminomethyltransferase): B7C62_26435; glycine cleavage system H protein: B7C62_26430.

## Reaction sequence 7
(1) 3-Phospho-D-glycerate => 3-Phosphonooxypyruvate. 3-Phospho-D-glycerate + NAD+ <=> 3-Phosphonooxypyruvate + NADH + H+ (R01513, EC 1.1.1.95). Catalysed by D-3-phosphoglycerate dehydrogenase / 2-oxoglutarate reductase: B7C62_03695, B7C62_24100, B7C62_26655.
(2) 3-Phosphonooxypyruvate => O-Phospho-L-serine. O-Phospho-L-serine + 2-Oxoglutarate <=> 3-Phosphonooxypyruvate + L-Glutamate (R04173, EC 2.6.1.52). Catalysed by phosphoserine aminotransferase: B7C62_20455.
(3) O-Phospho-L-serine => L-Serine. O-Phospho-L-serine + H2O <=> L-Serine + Orthophosphate (R00582, EC 3.1.3.3). Catalysed by phosphoserine phosphatase: B7C62_05865.

## Reaction sequence 8
(1) Propanoyl-CoA => (S)-Methylmalonyl-CoA. ATP + Propanoyl-CoA + HCO3- <=> ADP + Orthophosphate + (S)-Methylmalonyl-CoA (R01859, EC 6.4.1.3). Catalysed by acetyl-CoA/propionyl-CoA/long-chain acyl-CoA carboxylase, biotin carboxylase, biotin carboxyl carrier protein: B7C62_23215; propionyl-CoA/long-chain acyl-CoA carboxylase carboxyl transferase subunit: B7C62_23235; acyl-CoA carboxylase epsilon subunit: B7C62_23230.
(2) (S)-Methylmalonyl-CoA => (R)-Methylmalonyl-CoA. (R)-Methylmalonyl-CoA <=> (S)-Methylmalonyl-CoA (R02765, EC 5.1.99.1). Catalysed by methylmalonyl-CoA/ethylmalonyl-CoA epimerase: B7C62_25910.
(3) (R)-Methylmalonyl-CoA <=> Succinyl-CoA (R00833, EC 5.4.99.2). Catalysed by methylmalonyl-CoA mutase: B7C62_00795, B7C62_00800.

## Reaction sequence 9
(1) L-Serine => O-Acetyl-L-serine. L-Serine + Acetyl-CoA <=> O-Acetyl-L-serine + CoA (R00586, EC 2.3.1.30). Catalysed by serine O-acetyltransferase: B7C62_03595.
(2) O-Acetyl-L-serine + Hydrogen sulfide => L-Cysteine. O-Acetyl-L-serine + Hydrogen sulfide <=> L-Cysteine + Acetate (R00897, EC 2.5.1.47). Catalysed by cysteine synthase: B7C62_01730, B7C62_03590, B7C62_32555.

## Reaction sequence 10
(1) Acetyl-CoA <=> Acetyl phosphate. Acetyl-CoA + Orthophosphate <=> CoA + Acetyl phosphate (R00230, EC 2.3.1.8). Catalysed by phosphate acetyltransferase: B7C62_26070.
(2) Acetyl phosphate <=> Acetate. ATP + Acetate <=> ADP + Acetyl phosphate (R00315, EC 2.7.2.1). Catalysed by acetate kinase: B7C62_26065.

## Reaction sequence 11 (genes listed for only part of it)
(1) CO2 + D-Ribulose 1,5-bisphosphate => 3-Phospho-D-glycerate. Reaction R00024. No gene is listed for this step.
(2) 3-Phospho-D-glycerate <=> 3-Phospho-D-glyceroyl phosphate. Reaction R01512 (B7C62_06445), as in step 7 of reaction sequence 2.
(3) 3-Phospho-D-glyceroyl phosphate <=> D-Glyceraldehyde 3-phosphate. Reaction R01061 (B7C62_06450, B7C62_32810), as in step 6 of reaction sequence 2.
(4) D-Glyceraldehyde 3-phosphate <=> Glycerone phosphate. Reaction R01015 (B7C62_06440), as in step 5 of reaction sequence 2.
(5) D-Glyceraldehyde 3-phosphate + Glycerone phosphate <=> D-Fructose 1,6-bisphosphate. Reaction R01068 (B7C62_00060, B7C62_15520), as in step 4 of reaction sequence 2.
(6) D-Fructose 1,6-bisphosphate => D-Fructose 6-phosphate. D-Fructose 1,6-bisphosphate + H2O <=> D-Fructose 6-phosphate + Orthophosphate (R00762, EC 3.1.3.11). Catalysed by fructose-1,6-bisphosphatase II: B7C62_23950.
(7) D-Fructose 6-phosphate + D-Glyceraldehyde 3-phosphate <=> D-Erythrose 4-phosphate + D-Xylulose 5-phosphate. Reaction R01067 (B7C62_06380, B7C62_09840, B7C62_32855), as in step 8 of reaction sequence 1.
(8) D-Erythrose 4-phosphate + Glycerone phosphate => Sedoheptulose 1,7-bisphosphate. Sedoheptulose 1,7-bisphosphate <=> Glycerone phosphate + D-Erythrose 4-phosphate (R01829, EC 4.1.2.13). Catalysed by fructose-bisphosphate aldolase, class II: B7C62_00060, B7C62_15520.
(9) From the product of step 7: D-Erythrose 4-phosphate + D-Fructose 6-phosphate <=> Sedoheptulose 7-phosphate + D-Glyceraldehyde 3-phosphate. Reaction R08575 (B7C62_06385), as in step 7 of reaction sequence 1.
(10) From the product of step 8: Sedoheptulose 1,7-bisphosphate => Sedoheptulose 7-phosphate. Reaction R01845. No gene is listed for this step.
(11) Sedoheptulose 7-phosphate + D-Glyceraldehyde 3-phosphate <=> D-Ribose 5-phosphate + D-Xylulose 5-phosphate. Reaction R01641 (B7C62_06380, B7C62_09840, B7C62_32855), as in step 6 of reaction sequence 1.
(12) D-Ribose 5-phosphate <=> D-Ribulose 5-phosphate. Reaction R01056 (B7C62_09800), as in step 5 of reaction sequence 1.
(13) From the product of step 11: D-Xylulose 5-phosphate <=> D-Ribulose 5-phosphate. Reaction R01529 (B7C62_03875), as in step 4 of reaction sequence 1.
(14) D-Ribulose 5-phosphate => D-Ribulose 1,5-bisphosphate. Reaction R01523. No gene is listed for this step.

## Reaction sequence 12 (genes listed for only part of it)
(1) Acetyl-CoA <=> Pyruvate. 2 Reduced ferredoxin + Acetyl-CoA + CO2 + 2 H+ <=> 2 Oxidized ferredoxin + Pyruvate + CoA (R01196, EC 1.2.7.11). Catalysed by 2-oxoglutarate/2-oxoacid ferredoxin oxidoreductase subunit alpha: B7C62_21655; 2-oxoglutarate/2-oxoacid ferredoxin oxidoreductase subunit beta: B7C62_21650.
(2) Pyruvate => Phosphoenolpyruvate. ATP + Pyruvate + Orthophosphate <=> AMP + Phosphoenolpyruvate + Diphosphate (R00206, EC 2.7.9.1). Catalysed by pyruvate, orthophosphate dikinase: B7C62_09145, B7C62_29030.
(3) Phosphoenolpyruvate => Oxaloacetate. Orthophosphate + Oxaloacetate <=> H2O + Phosphoenolpyruvate + CO2 (R00345, EC 4.1.1.31). Catalysed by phosphoenolpyruvate carboxylase: B7C62_12650.
(4) Oxaloacetate <=> (S)-Malate. Reaction R00342 (B7C62_22725), as in step 10 of reaction sequence 3.
(5) (S)-Malate <=> Fumarate. Reaction R01082 (B7C62_23935, aspA), as in step 9 of reaction sequence 3.
(6) Fumarate <=> Succinate. Reaction R02164 (B7C62_22880, sdhA, B7C62_22875, B7C62_33720, B7C62_22890, B7C62_33710, B7C62_22885), as in step 8 of reaction sequence 3.
(7) Succinate <=> Succinyl-CoA. Reaction R00405 (B7C62_22670, B7C62_22665), as in step 7 of reaction sequence 3.
(8) Succinyl-CoA <=> 2-Oxoglutarate. Reaction R01197 (B7C62_21655, B7C62_21650), as in the alternative to steps 4-5 of reaction sequence 3.
(9) 2-Oxoglutarate <=> Isocitrate. Reaction R00267 (B7C62_31305), as in step 3 of reaction sequence 3.
(10) Isocitrate => cis-Aconitate. Reaction R01900 (B7C62_29630), as in step 2 of reaction sequence 3.
(11) cis-Aconitate => Citrate. Reaction R01325 (B7C62_29630), as in step 2 of reaction sequence 3.
(12) Citrate => (3S)-Citryl-CoA. Reaction R01322. No gene is listed for this step.
(13) (3S)-Citryl-CoA => Oxaloacetate + Acetyl-CoA. Reaction R00354. No gene is listed for this step.

## Reaction sequence 13 (genes listed for only part of it)
(1) D-Gluconic acid => 2-Dehydro-3-deoxy-D-gluconate. Reaction R01538. No gene is listed for this step.
(2) 2-Dehydro-3-deoxy-D-gluconate => 2-Dehydro-3-deoxy-6-phospho-D-gluconate. ATP + 2-Dehydro-3-deoxy-D-gluconate <=> ADP + 2-Dehydro-3-deoxy-6-phospho-D-gluconate (R01541, EC 2.7.1.45). Catalysed by 2-dehydro-3-deoxygluconokinase: B7C62_23680.
(3) 2-Dehydro-3-deoxy-6-phospho-D-gluconate <=> D-Glyceraldehyde 3-phosphate + Pyruvate (R05605, EC 4.1.2.14). Catalysed by 2-dehydro-3-deoxyphosphogluconate aldolase / (4S)-4-hydroxy-2-oxoglutarate aldolase: B7C62_08260.
(4) D-Glyceraldehyde 3-phosphate <=> 3-Phospho-D-glyceroyl phosphate. Reaction R01061 (B7C62_06450, B7C62_32810), as in step 6 of reaction sequence 2.
(5) 3-Phospho-D-glyceroyl phosphate <=> 3-Phospho-D-glycerate. Reaction R01512 (B7C62_06445), as in step 7 of reaction sequence 2.

## Further reactions
* Acetyl-CoA => Malonyl-CoA. ATP + Acetyl-CoA + HCO3- <=> ADP + Orthophosphate + Malonyl-CoA (R00742, EC 6.4.1.2). Catalysed by acetyl-CoA/propionyl-CoA/long-chain acyl-CoA carboxylase, biotin carboxylase, biotin carboxyl carrier protein: B7C62_23215.
* 3-Hydroxypropionyl-CoA => Propenoyl-CoA. 3-Hydroxypropionyl-CoA <=> Propenoyl-CoA + H2O (R03045, EC 4.2.1.17). Catalysed by 3-hydroxyacyl-CoA dehydrogenase / enoyl-CoA hydratase / 3-hydroxybutyryl-CoA epimerase: B7C62_32545.
* Crotonoyl-CoA <=> (S)-3-Hydroxybutanoyl-CoA. (S)-3-Hydroxybutanoyl-CoA <=> Crotonoyl-CoA + H2O (R03026, EC 4.2.1.17). Catalysed by 3-hydroxyacyl-CoA dehydrogenase / enoyl-CoA hydratase / 3-hydroxybutyryl-CoA epimerase: B7C62_32545.
* (S)-3-Hydroxybutanoyl-CoA <=> Acetoacetyl-CoA. (S)-3-Hydroxybutanoyl-CoA + NAD+ <=> Acetoacetyl-CoA + NADH + H+ (R01975, EC 1.1.1.35). Catalysed by 3-hydroxyacyl-CoA dehydrogenase / enoyl-CoA hydratase / 3-hydroxybutyryl-CoA epimerase: B7C62_32545.
* Acetoacetyl-CoA <=> Acetyl-CoA. 2 Acetyl-CoA <=> CoA + Acetoacetyl-CoA (R00238, EC 2.3.1.16, 2.3.1.9). Catalysed by acetyl-CoA C-acetyltransferase: B7C62_00520, B7C62_06850, B7C62_08505, B7C62_12280, B7C62_25915, B7C62_30245, B7C62_32540.
* (2S)-Ethylmalonyl-CoA <=> (2R)-Ethylmalonyl-CoA (R09979, EC 5.1.99.1). Catalysed by methylmalonyl-CoA/ethylmalonyl-CoA epimerase: B7C62_25910.
* (2R)-Ethylmalonyl-CoA <=> (2S)-Methylsuccinyl-CoA (R09292, EC 5.4.99.63). Catalysed by ethylmalonyl-CoA mutase: B7C62_31665.
* Hydrogen peroxide => Oxygen. 2 Hydrogen peroxide <=> Oxygen + 2 H2O (R00009, EC 1.11.1.6). Catalysed by catalase: B7C62_24865, B7C62_27005, B7C62_30545.
* Glycine => L-Serine. 5,10-Methylenetetrahydrofolate + Glycine + H2O <=> Tetrahydrofolate + L-Serine (R00945, EC 2.1.2.1). Catalysed by glycine hydroxymethyltransferase: B7C62_25760, B7C62_26425.
* (S)-Malate <=> Pyruvate. (S)-Malate + NAD+ <=> Pyruvate + CO2 + NADH + H+ (R00214, EC 1.1.1.38). Catalysed by malate dehydrogenase (oxaloacetate-decarboxylating): B7C62_11525, B7C62_25375.
* Acetate => Acetyl-CoA. ATP + Acetate + CoA <=> AMP + Diphosphate + Acetyl-CoA (R00235, EC 6.2.1.1). Catalysed by acetyl-CoA synthetase: B7C62_14990, B7C62_30500.
* 10-Formyltetrahydrofolate => 5,10-Methenyltetrahydrofolate. 5,10-Methenyltetrahydrofolate + H2O <=> 10-Formyltetrahydrofolate + H+ (R01655, EC 3.5.4.9). Catalysed by methylenetetrahydrofolate dehydrogenase (NADP+) / methenyltetrahydrofolate cyclohydrolase: B7C62_22710.
* 5,10-Methenyltetrahydrofolate => 5,10-Methylenetetrahydrofolate. 5,10-Methylenetetrahydrofolate + NADP+ <=> 5,10-Methenyltetrahydrofolate + NADPH (R01220, EC 1.5.1.5). Catalysed by methylenetetrahydrofolate dehydrogenase (NADP+) / methenyltetrahydrofolate cyclohydrolase: B7C62_22710.
* 5,10-Methylenetetrahydrofolate => 5-Methyltetrahydrofolate. 5-Methyltetrahydrofolate + NAD+ <=> 5,10-Methylenetetrahydrofolate + NADH + H+ (R07168, EC 1.5.1.54). Catalysed by methylenetetrahydrofolate reductase (NADH): B7C62_07310.
* Propanoyl-CoA => Propenoyl-CoA. Propanoyl-CoA + Oxygen <=> Propenoyl-CoA + Hydrogen peroxide (R12356, EC 1.3.3.6). Catalysed by acyl-CoA oxidase: B7C62_01315, B7C62_10420.
* 3-Oxopropanoate => Acetyl-CoA. 3-Oxopropanoate + CoA + NAD+ <=> Acetyl-CoA + CO2 + NADH + H+ (R00705, EC 1.2.1.18, 1.2.1.27). Catalysed by malonate-semialdehyde dehydrogenase (acetylating) / methylmalonate-semialdehyde dehydrogenase: B7C62_10185, B7C62_31375.
* 3-Oxopropanoate => Acetyl-CoA. 3-Oxopropanoate + CoA + NADP+ <=> Acetyl-CoA + CO2 + NADPH + H+ (R00706, EC 1.2.1.18). Catalysed by malonate-semialdehyde dehydrogenase (acetylating) / methylmalonate-semialdehyde dehydrogenase: B7C62_10185, B7C62_31375.
* D-Ribose 5-phosphate <=> 5-Phospho-alpha-D-ribose 1-diphosphate. ATP + D-Ribose 5-phosphate <=> AMP + 5-Phospho-alpha-D-ribose 1-diphosphate (R01049, EC 2.7.6.1). Catalysed by ribose-phosphate pyrophosphokinase: B7C62_12630.
* 2-Oxoglutarate <=> L-Glutamate. L-Glutamate + NADP+ + H2O <=> 2-Oxoglutarate + Ammonia + NADPH + H+ (R00248, EC 1.4.1.3). Catalysed by glutamate dehydrogenase (NAD(P)+): B7C62_16045.
* L-Glutamate => L-threo-3-Methylaspartate. L-threo-3-Methylaspartate <=> L-Glutamate (R00262, EC 5.4.99.1). Catalysed by methylaspartate mutase sigma subunit: B7C62_02445; methylaspartate mutase epsilon subunit: B7C62_02450.
* Pyruvate => Acetyl-CoA. Pyruvate + CoA + NAD+ <=> Acetyl-CoA + CO2 + NADH + H+ (R00209, EC 1.2.1.104). Catalysed by pyruvate dehydrogenase E1 component: B7C62_07680, B7C62_08670; dihydrolipoyl dehydrogenase: B7C62_07665, B7C62_30035; pyruvate dehydrogenase E2 component (dihydrolipoyllysine-residue acetyltransferase): B7C62_07670.
* Butanoyl-CoA => Crotonoyl-CoA. Butanoyl-CoA + FAD <=> FADH2 + Crotonoyl-CoA (R01175, EC 1.3.3.6). Catalysed by acyl-CoA oxidase: B7C62_01315, B7C62_10420.
* Crotonoyl-CoA => Butanoyl-CoA. Butanoyl-CoA + NADP+ <=> Crotonoyl-CoA + NADPH + H+ (R09738, EC 1.3.1.86). Catalysed by crotonyl-CoA reductase: B7C62_31670.
* (S)-3-Hydroxybutanoyl-CoA <=> Acetoacetyl-CoA. (S)-3-Hydroxybutanoyl-CoA + NADP+ <=> Acetoacetyl-CoA + NADPH + H+ (R01976, EC 1.1.1.157). Catalysed by 3-hydroxybutyryl-CoA dehydrogenase: B7C62_00890, B7C62_04615, B7C62_25845, B7C62_30235, B7C62_31685.
* 2-Oxoglutarate => Succinyl-CoA. 2-Oxoglutarate + CoA + NAD+ <=> Succinyl-CoA + CO2 + NADH + H+ (R08549, EC 1.2.1.105). Catalysed by dihydrolipoyl dehydrogenase: B7C62_07665, B7C62_30035; multifunctional 2-oxoglutarate metabolism enzyme: B7C62_25425.
* alpha-D-Glucose 6-phosphate <=> beta-D-Fructose 6-phosphate (R02740, EC 5.3.1.9). Catalysed by glucose-6-phosphate isomerase: B7C62_06425.
* L-Serine => Ammonia + Pyruvate. L-Serine <=> Pyruvate + Ammonia (R00220, EC 4.3.1.17, 4.3.1.19). Catalysed by L-serine dehydratase: B7C62_26420; threonine dehydratase: B7C62_23480.
* D-Gluconic acid => 6-Phospho-D-gluconate. ATP + D-Gluconic acid <=> ADP + 6-Phospho-D-gluconate (R01737, EC 2.7.1.12). Catalysed by gluconokinase: B7C62_05080.
* Formaldehyde => Formate. S-(Hydroxymethyl)glutathione + NAD+ <=> S-Formylglutathione + NADH + H+ (R06983, EC 1.1.1.284). Catalysed by S-(hydroxymethyl)glutathione dehydrogenase / alcohol dehydrogenase: B7C62_05285, B7C62_08305.

Name of this pathway: Carbon metabolism - Kitasatospora albolonga
KEGG pathway kab01200
Class: Pathway map

Carbon metabolism is the most basic aspect of life. This map presents an overall view of central carbon metabolism, where the number of carbons is shown for each compound denoted by a circle, excluding a cofactor (CoA, CoM, THF, or THMPT) that is replaced by an asterisk. The map contains carbon utilization pathways of glycolysis (map00010), pentose phosphate pathway (map00030), and citrate cycle (map00020), and six known carbon fixation pathways (map00710 and map00720) as well as some pathways of methane metabolism (map00680). The six carbon fixation pathways are: (1) reductive pentose phosphate cycle (Calvin cycle) in plants and cyanobacteria that perform oxygenic photosynthesis, (2) reductive citrate cycle in photosynthetic green sulfur bacteria and some chemolithoautotrophs, (3) 3-hydroxypropionate bi-cycle in photosynthetic green nonsulfur bacteria, two variants of 4-hydroxybutyrate pathways in Crenarchaeota called (4) hydroxypropionate-hydroxybutyrate cycle and (5) dicarboxylate-hydroxybutyrate cycle, and (6) reductive acetyl-CoA pathway in methanogenic bacteria.

## Modules complete in this genome
* Serine biosynthesis, glycerate-3P => serine (M00020)
* Cysteine biosynthesis, serine => cysteine (M00021)
* Citrate cycle, first carbon oxidation, oxaloacetate => 2-oxoglutarate (M00010)
* Citrate cycle, second carbon oxidation, 2-oxoglutarate => oxaloacetate (M00011)
* Glyoxylate cycle (M00012)
* Glycolysis, core module involving three-carbon compounds (M00002)
* Pentose phosphate pathway (Pentose phosphate cycle) (M00004)
* PRPP biosynthesis, ribose-5P => PRPP (M00005)
* Pentose phosphate pathway, oxidative phase, glucose-6P => ribulose-5P (M00006)
* Glycolysis (Embden-Meyerhof pathway), glucose => pyruvate (M00001)
* Pentose phosphate pathway, non-oxidative phase, fructose-6P => ribose-5P (M00007)
* Citrate cycle (TCA cycle, Krebs cycle) (M00009)
* Propanoyl-CoA metabolism, propanoyl-CoA => succinyl-CoA (M00741)
* Glycine cleavage system (M00621)
* Phosphate acetyltransferase-acetate kinase pathway, acetyl-CoA => acetate (M00579)
* CAM (Crassulacean acid metabolism), dark (M00168)
* Pyruvate oxidation, pyruvate => acetyl-CoA (M00307)
* Methylcitrate cycle (M00982)
